Aminobenzoate degradation in Vibrio cholerae IEC224
Subsystem of Path2Models BMID000000141423, a genome-scale metabolic model of Vibrio cholerae IEC224. It holds 2 reactions and 3 genes.
The model assigns no subsystems; reactions are grouped by the KEGG pathway of their KEGG reaction, so a group may be only a fragment of its pathway. Arrows are two-way because the pipeline did not curate directions.

reaction | equation | compartment | EC | gene rule | PMID
MNXR1863_i: (S)-3-Hydroxybutanoyl-CoA hydro-lyase | H2O + crotonoyl-CoA(4-) <-> (S)-3-hydroxybutanoyl-CoA(4-) | intracellular | 4.2.1.-, 4.2.1.116, 4.2.1.17, 4.2.1.55 | O3Y_04860 or O3Y_13185 | -
MNXR59251_i: Benzoyl phosphate phosphohydrolase | H2O + Benzoyl phosphate <-> 2 H(+) + benzoate + phosphate | intracellular | 3.6.1.7 | O3Y_06300 | -